One subsystem of Results_151006_Aerobic_0.25_iMM904_NADcorrected_1127_FTHFLm_g_m_n_c (tlawrence3/Tasmanian-Devil), a genome-scale metabolic model of Saccharomyces cerevisiae S288C: 57 reactions and 7 genes.
The model file names no subsystems; reactions are grouped by the subsystem or pathway that their identifiers have in BiGG, VMH, KEGG or MetaCyc, so a group may be only a fragment of its pathway.

1. 2 Dehydro 3 deoxy D arabino heptonate7 phohsphate mitochondrial transport via diffusion
   2 Dehydro 3 deoxy D arabino heptonate 7 phosphate [cytosol] ⇌ 2 Dehydro 3 deoxy D arabino heptonate 7 phosphate [mitochondrion]

2. 2 Methylbutanal transport  mitochondrial
   2_methylbutyraldehyde [cytosol] ⇌ 2_methylbutyraldehyde [mitochondrion]

3. 2 methyl 1 butanol transport  mitochondrial
   2 methyl 1 butanol [cytosol] ⇌ 2 methyl 1 butanol [mitochondrion]

4. 2 methylpropanal transport  mitochondrial
   2_methylpropanal [cytosol] ⇌ 2_methylpropanal [mitochondrion]

5. 2obut transporter  mitochondrial
   2_Oxobutanoate [cytosol] ⇌ 2_Oxobutanoate [mitochondrion]

6. 2 phenylethanol reversible transport  mitochondrial
   2_phenylethanol [mitochondrion] ⇌ 2_phenylethanol [cytosol]

7. 2 Isopropylmalate transport  diffusion  mitochondrial
   3 Carboxy 3 hydroxy 4 methylpentanoate [cytosol] ⇌ 3 Carboxy 3 hydroxy 4 methylpentanoate [mitochondrion]

8. 3 Hexaprenyl 4 5 dihydroxybenzoate transport  mitochondrial
   3 Hexaprenyl 4 5 dihydroxybenzoate [cytosol] ⇌ 3 Hexaprenyl 4 5 dihydroxybenzoate [mitochondrion]

9. 3 methylbutanal transport  mitochondrial
   3_Methylbutanal [cytosol] ⇌ 3_Methylbutanal [mitochondrion]

10. 3 methyl 2 oxobutanoate transport  diffusion  mitochondrial
   3 Methyl 2 oxobutanoate [cytosol] ⇌ 3 Methyl 2 oxobutanoate [mitochondrion]

11. 3 Methyl 2 oxopentanoate transport  diffusion  mitochondrial
   S 3 Methyl 2 oxopentanoate [cytosol] ⇌ S 3 Methyl 2 oxopentanoate [mitochondrion]

12. 3 Octaprenyl 4 hydroxybenzoate mitochondrial transport
   3 Hexaprenyl 4 hydroxybenzoate [cytosol] ⇌ 3 Hexaprenyl 4 hydroxybenzoate [mitochondrion]

13. 4 Aminobenzoate mitochondrial transport via diffusion
   4_Aminobenzoate [cytosol] ⇌ 4_Aminobenzoate [mitochondrion]

14. 4 Hydroxybenzoate mitochondrial transport
   4_Hydroxybenzoate [cytosol] ⇌ 4_Hydroxybenzoate [mitochondrion]

15. Acetaldehyde mitochondrial diffusion
   Acetaldehyde [mitochondrion] ⇌ Acetaldehyde [cytosol]

16. O acetylcarnintine transport into mitochondria via diffusion
   O_Acetylcarnitine [cytosol] → O_Acetylcarnitine [mitochondrion]

17. Acetate transport  mitochondrial
   Acetate [cytosol] ⇌ Acetate [mitochondrion]

18. S adenosyl L homocysteine reversible transport  mitochondrial
   S Adenosyl L homocysteine [cytosol] ⇌ S Adenosyl L homocysteine [mitochondrion]

19. Alanine transport from mitochondia to cytoplasm
   L_Alanine [mitochondrion] → L_Alanine [cytosol]

20. S Adenosyl L methionine reversible transport  mitochondrial
   S Adenosyl L methionine [cytosol] ⇌ S Adenosyl L methionine [mitochondrion]
   Genes: PET8 [YNL003C]

21. Aspartate mitochondrial transport via proton symport
   L_Aspartate [cytosol] ⇌ L_Aspartate [mitochondrion]

22. Citrate transport  mitochondrial
   Citrate [cytosol] + Phosphoenolpyruvate [mitochondrion] ⇌ Citrate [mitochondrion] + Phosphoenolpyruvate [cytosol]
   Genes: CTP1 [YBR291C]

23. Citrate transport  mitochondrial
   Citrate [cytosol] + L_Malate [mitochondrion] ⇌ Citrate [mitochondrion] + L_Malate [cytosol]
   Genes: CTP1 [YBR291C]

24. Citrate transport  mitochondrial
   Citrate [cytosol] + Isocitrate [mitochondrion] ⇌ Citrate [mitochondrion] + Isocitrate [cytosol]
   Genes: CTP1 [YBR291C]

25. Malate transport  mitochondrial
   L_Malate [cytosol] ⇌ L_Malate [mitochondrion]
   Genes: DIC1 [YLR348C]

26. CO2 transport  diffusion   mitochondrial
   CO2 [cytosol] ⇌ CO2 [mitochondrion]

27. Carnithine acetylcarnithine carrier  mitochondrial
   O_Acetylcarnitine [cytosol] + L_Carnitine [mitochondrion] → O_Acetylcarnitine [mitochondrion] + L_Carnitine [cytosol]
   Genes: CRC1 [YOR100C]

28. L carnitine transport out of mitochondria via diffusion
   L_Carnitine [mitochondrion] → L_Carnitine [cytosol]

29. Dihydroxyacetone phosphate transport  mitochondrial
   Dihydroxyacetone_phosphate [mitochondrion] → Dihydroxyacetone_phosphate [cytosol]

30. Dhnpt mitochondrial transport, EC 5.1.99.
   Dihydroneopterin [cytosol] ⇌ Dihydroneopterin [mitochondrion]

31. Dihydropteroate mitochondrial transport via diffusion
   Dihydropteroate [cytosol] ⇌ Dihydropteroate [mitochondrion]

32. D lactate transport  mitochondrial
   D_Lactate [cytosol] ⇌ D_Lactate [mitochondrion]

33. D lactatepyruvate antiport  mitochondrial
   D_Lactate [cytosol] + Pyruvate [mitochondrion] ⇌ D_Lactate [mitochondrion] + Pyruvate [cytosol]

34. Pyruvate mitochondrial transport via proton symport
   Pyruvate [cytosol] ⇌ Pyruvate [mitochondrion]

35. D erythrose 4 phosphate mtiochondrial transport via diffusion
   D Erythrose 4 phosphate [cytosol] ⇌ D Erythrose 4 phosphate [mitochondrion]

36. Ethanol transport to mitochondria  diffusion
   Ethanol [cytosol] ⇌ Ethanol [mitochondrion]

37. Formate mitochondrial transport
   Formate [mitochondrion] → Formate [cytosol]

38. Glycoaldehyde mitochondrial transport
   Glycolaldehyde [cytosol] ⇌ Glycolaldehyde [mitochondrion]

39. L glutamate transport into mitochondria via hydroxide ion antiport
   L_Glutamate [cytosol] → L_Glutamate [mitochondrion]

40. Glycerol 3 phosphate shuttle
   Glycerol 3 phosphate [cytosol] → Glycerol 3 phosphate [mitochondrion]

41. Glycine mitochondrial transport via proton symport
   Glycine [cytosol] ⇌ Glycine [mitochondrion]

42. Isoamyl alcohol transport  mitochondrial
   Isoamyl_alcohol [cytosol] ⇌ Isoamyl_alcohol [mitochondrion]

43. Isobutyl alcohol transport  mitochondrial
   isobutyl_alcohol [cytosol] ⇌ isobutyl_alcohol [mitochondrion]

44. Indole 3 acetaldehyde mitochondrial transport via diffusion
   Indole 3 acetaldehyde [cytosol] ⇌ Indole 3 acetaldehyde [mitochondrion]

45. Isoleucine transport from mitochondria to cytosol
   L_Isoleucine [mitochondrion] → L_Isoleucine [cytosol]

46. Tryptophol transport  mitochondrial
   Indole 3 ethanol [cytosol] ⇌ Indole 3 ethanol [mitochondrion]

47. Isopentenyl diphosphate transport  mitochondrial
   Isopentenyl_diphosphate [cytosol] ⇌ Isopentenyl_diphosphate [mitochondrion]

48. Oxaloacetate transport  mitochondrial
   Oxaloacetate [cytosol] ⇌ Oxaloacetate [mitochondrion]
   Genes: OAC1 [YKL120W]

49. Phenylacetaldehyde transport  mitochondrial
   Phenylacetaldehyde [cytosol] ⇌ Phenylacetaldehyde [mitochondrion]

50. All trans Pentaprenyl diphosphate transport  mitochondrial
   all trans Pentaprenyl diphosphate [cytosol] ⇌ all trans Pentaprenyl diphosphate [mitochondrion]

51. L proline transport  mitochondrial
   L_Proline [cytosol] ⇌ L_Proline [mitochondrion]

52. Serine mitochondrial transport via proton symport
   L_Serine [cytosol] ⇌ L_Serine [mitochondrion]

53. Threonine mitochondrial transport via proton symport
   L_Threonine [cytosol] ⇌ L_Threonine [mitochondrion]

54. Valine reversible mitochondrial transport via proton symport
   L_Valine [cytosol] ⇌ L_Valine [mitochondrion]

55. Fumarate reductase  cytosolicmitochondrial, EC 1.3.5.1, 1.3.99.1
   Fumarate → Succinate  (cytosol)
   Genes: FRD1 [YEL047C]

56. Succinate transport  mitochondrial
   Succinate [cytosol] → Succinate [mitochondrion]
   Genes: DIC1 [YLR348C]

57. Succinate fumarate transport  mitochondrial
   Fumarate [mitochondrion] + Succinate [cytosol] → Fumarate [cytosol] + Succinate [mitochondrion]
   Genes: SFC1 [YJR095W] or DIC1 [YLR348C]

Genes: PET8, CTP1, CRC1, FRD1, DIC1, OAC1, SFC1

Subsystem: Transport, Mitochondrial